One subsystem of 33959.508 (emmamglass/ProbioticsAndWomensHealth), a genome-scale metabolic model of Lactobacillus johnsonii: 11 reactions and 10 genes.
The model file names no subsystems; reactions are grouped by the subsystem or pathway that their identifiers have in BiGG, VMH, KEGG or MetaCyc, so a group may be only a fragment of its pathway.
Gene identifiers with a prefix, such as lcn:C270_04450, appear to be sequence matches in KEGG and can belong to other species.

- 5-Formyltetrahydrofolate + ATP => ADP + Phosphate + 5-10-Methenyltetrahydrofolate in the cytosol. 5-Formyltetrahydrofolate Cyclo-Ligase (EC 6.3.3.2), encoded by lcn:C270_04450 or lpil:LIP_0154 or ljh:LJP_1359c.
- H+ + 10-Formyltetrahydrofolate <=> 5-10-Methenyltetrahydrofolate + H2O in the cytosol. Methenyltetrahydrofolate Cyclohydrolase (EC 3.5.4.9), encoded by pbk:Back11_04660 or ljh:LJP_0946c or ljo:LJ_1550.
- NADPH + 5-10-Methenyltetrahydrofolate <=> 5-10-Methylenetetrahydrofolate + NADP in the cytosol. Methylenetetrahydrofolate Dehydrogenase (Nadp+) (EC 1.5.1.5), encoded by pbk:Back11_04660 or ljh:LJP_0946c or ljo:LJ_1550.
- Formate + Tetrahydrofolate + ATP <=> 10-Formyltetrahydrofolate + ADP + Phosphate in the cytosol. Formate--Tetrahydrofolate Ligase (EC 6.3.4.3), encoded by ljn:T285_04850.
- L-Methionyl-tRNA + 10-Formyltetrahydrofolate <=> N-Formylmethionyl-tRNA + H+ + Tetrahydrofolate in the cytosol. 10-Formyltetrahydrofolate:L-methionyl-tRNA N-formyltransferase (EC 2.1.2.9), encoded by ljo:LJ_1540 or eat:EAT1b_2867.
- Folate + 2 NADPH + 2 H+ <=> 2 NADP + Tetrahydrofolate in the cytosol. 5,6,7,8-Tetrahydrofolate:Nadp+ Oxidoreductase (EC 1.5.1.3), encoded by ljh:LJP_0759.
- NADP + Tetrahydrofolate <=> NADPH + H+ + Dihydrofolate in the cytosol. 5,6,7,8-tetrahydrofolate:NADP+ oxidoreductase (EC 1.5.1.3), encoded by ljh:LJP_0759.
- Dihydrofolate + NAD <=> NADH + H+ + Folate in the cytosol. Dihydrofolate:NAD+ oxidoreductase (EC 1.5.1.3), encoded by ljh:LJP_0759.
- 2 NAD + Tetrahydrofolate <=> 2 NADH + 2 H+ + Folate in the cytosol. 5,6,7,8-Tetrahydrofolate:NAD+ oxidoreductase (EC 1.5.1.3), encoded by ljh:LJP_0759.
- NADP + Dihydrofolate <=> NADPH + H+ + Folate in the cytosol. Dihydrofolate:NADP+ oxidoreductase (EC 1.5.1.3), encoded by ljh:LJP_0759.
- NADH + H+ + Dihydrofolate <=> NAD + Tetrahydrofolate in the cytosol. 5,6,7,8-Tetrahydrofolate:NAD+ oxidoreductase (EC 1.5.1.3), encoded by ljh:LJP_0759.

Subsystem: One carbon pool by folate